model (BioSystemsUM/merlinv4_paper): Selenoamino acid metabolism
Organism: an organism or community that the file does not name
18 reactions and 8 genes.
The model file names no subsystems; reactions are grouped by the subsystem or pathway that their identifiers have in BiGG, VMH, KEGG or MetaCyc, so a group may be only a fragment of its pathway.

1. H2OH2O+Se-Adenosylselenohomocysteine<=>H++Selenohomocysteine+Adenosine, EC 3.3.1.1
   H2O H2O_H2O + Se-Adenosylselenohomocysteine_C14H20N6O5Se <=> H+_H + Selenohomocysteine_C4H8NO2Se + Adenosine_C10H13N5O4  (3)
   Genes: CRv4_Au5_s3_g11226_t1

2. Selenide+O-Acetyl-L-serine<=>H++Acetate+Selenocysteine, EC 2.5.1.47
   Selenide_H2Se + O-Acetyl-L-serine_C5H9NO4 <=> 2 H+_H + Acetate_C2H3O2 + Selenocysteine_C3H6NO2Se  (3)
   Genes: CRv4_Au5_s16_g6345_t1

3. H++Selenocysteine+O-Phospho-L-homoserine=>Phosphate+Selenocystathionine, EC 2.5.1
   H+_H + Selenocysteine_C3H6NO2Se + O-Phospho-L-homoserine_C4H8NO6P => Phosphate_HPO4 + Selenocystathionine_C7H14N2O4Se  (3)
   Genes: CRv4_Au5_s60_g12367_t1

4. H2OH2O+Selenocystathionine=>H++Pyruvate+Selenohomocysteine+Ammonium, EC 4.4.1.8
   H2O H2O_H2O + Selenocystathionine_C7H14N2O4Se => H+_H + Pyruvate_C3H3O3 + Selenohomocysteine_C4H8NO2Se + Ammonium_NH4  (3)
   Genes: CRv4_Au5_s16_g6444_t1

5. H++Selenocysteine+Pyridoxine5'-phosphate=>L-Alanine+Selenide+Pyridoxal5'-phosphate
   H+_H + Selenocysteine_C3H6NO2Se + Pyridoxine 5'-phosphate_C8H10NO6P => L-Alanine_C3H7NO2 + Selenide_H2Se + Pyridoxal 5'-phosphate_C8H8NO6P  (3)
   Genes: CRv4_Au5_s12_g3579_t1

6. OAcetylLhomoserineC6H11NO4+Selenocysteine=>Acetate+Selenocystathionine, EC 2.5.1.48
   O Acetyl L homoserine C6H11NO4_C6H11NO4 + Selenocysteine_C3H6NO2Se => Acetate_C2H3O2 + Selenocystathionine_C7H14N2O4Se  (3)
   Genes: CRv4_Au5_s60_g12367_t1

7. Selenocysteine+O-Succinyl-L-homoserine=>Selenocystathionine+Succinate, EC 2.5.1.48
   Selenocysteine_C3H6NO2Se + O-Succinyl-L-homoserine_C8H12NO6 => Selenocystathionine_C7H14N2O4Se + Succinate_C4H4O4  (3)
   Genes: CRv4_Au5_s60_g12367_t1

8. Selenite+Reducedferredoxin=>Oxidizedferredoxin+H++Selenide+H2OH2O, EC 1.8.7.1
   Selenite_H2SeO3 + 6 Reduced ferredoxin_Fe8S8XH2 => 6 Oxidized ferredoxin_Fe8S8X + 6 H+_H + Selenide_H2Se + 3 H2O H2O_H2O  (11)
   Genes: CRv4_Au5_s8_g14777_t1

9. Selenide+O-Acetyl-L-serine<=>Selenocysteine+H++Acetate, EC 2.5.1.47
   Selenide_H2Se + O-Acetyl-L-serine_C5H9NO4 <=> Selenocysteine_C3H6NO2Se + 2 H+_H + Acetate_C2H3O2  (11)
   Genes: CRv4_Au5_s16_g6764_t1

10. ATPC10H12N5O13P3+Selenide+H2OH2O=>AMPC10H12N5O7P+Selenophosphate+H++Phosphate, EC 2.7.9.3
   ATP C10H12N5O13P3_C10H12N5O13P3 + Selenide_H2Se + H2O H2O_H2O => AMP C10H12N5O7P_C10H12N5O7P + Selenophosphate_null + 2 H+_H + Phosphate_HPO4  (11)

11. Selenophosphate+L-Seryl-tRNA(Sec)=>L-Selenocysteinyl-tRNA(Sec)+Phosphate, EC 2.9.1.1
   Selenophosphate_null + L-Seryl-tRNA(Sec)_null => L-Selenocysteinyl-tRNA(Sec)_null + Phosphate_HPO4  (11)

12. Selenite+Reducedferredoxin=>Oxidizedferredoxin+H++Selenide+H2OH2O, EC 1.8.7.1
   Selenite_H2SeO3 + 6 Reduced ferredoxin_Fe8S8XH2 => 6 Oxidized ferredoxin_Fe8S8X + 6 H+_H + Selenide_H2Se + 3 H2O H2O_H2O  (3)
   Genes: CRv4_Au5_s8_g14777_t1

13. ATPC10H12N5O13P3+TRNA(SeCys)+L-Serine=>AMPC10H12N5O7P+L-Seryl-tRNA(Sec)+Diphosphate, EC 6.1.1.11
   ATP C10H12N5O13P3_C10H12N5O13P3 + TRNA(SeCys)_null + L-Serine_C3H7NO3 => AMP C10H12N5O7P_C10H12N5O7P + L-Seryl-tRNA(Sec)_null + Diphosphate_P2HO7  (11)
   Genes: CRv4_Au5_s2_g8460_t1

14. O-Acetyl-L-serine+Selenide<=>Acetate+Selenocysteine+H+, EC 2.5.1.47
   O-Acetyl-L-serine_C5H9NO4 + Selenide_H2Se <=> Acetate_C2H3O2 + Selenocysteine_C3H6NO2Se + 2 H+_H  (9)
   Genes: CRv4_Au5_s16_g6764_t1

15. Selenocysteine+H++O-Phospho-L-homoserine=>Phosphate+Selenocystathionine, EC 2.5.1
   Selenocysteine_C3H6NO2Se + H+_H + O-Phospho-L-homoserine_C4H8NO6P => Phosphate_HPO4 + Selenocystathionine_C7H14N2O4Se  (9)
   Genes: CRv4_Au5_s60_g12367_t1

16. H2OH2O+Selenocystathionine=>Selenohomocysteine+H++Ammonium+Pyruvate, EC 4.4.1.8
   H2O H2O_H2O + Selenocystathionine_C7H14N2O4Se => Selenohomocysteine_C4H8NO2Se + H+_H + Ammonium_NH4 + Pyruvate_C3H3O3  (9)
   Genes: CRv4_Au5_s16_g6444_t1

17. Selenocysteine+O-Succinyl-L-homoserine=>Selenocystathionine+Succinate, EC 2.5.1.48
   Selenocysteine_C3H6NO2Se + O-Succinyl-L-homoserine_C8H12NO6 => Selenocystathionine_C7H14N2O4Se + Succinate_C4H4O4  (9)
   Genes: CRv4_Au5_s60_g12367_t1

18. Selenocysteine+OAcetylLhomoserineC6H11NO4=>Acetate+Selenocystathionine, EC 2.5.1.48
   Selenocysteine_C3H6NO2Se + O Acetyl L homoserine C6H11NO4_C6H11NO4 => Acetate_C2H3O2 + Selenocystathionine_C7H14N2O4Se  (9)
   Genes: CRv4_Au5_s60_g12367_t1